model_acaldus2 (ruirnunes/MicrobialCommunity): Propanoate metabolism
Organism: an organism or community that the file does not name
7 reactions and 6 genes.

- Propanoate + ATP <=> Diphosphate + Propionyladenylate in the cytoplasmic. ATP + Propanoate <=> Diphosphate + Propionyladenylate (EC 6.2.1.1, 6.2.1.17), no gene assigned.
- CoA + Propionyladenylate => Propanoyl-CoA + AMP in the cytoplasmic. Propionyladenylate + CoA => AMP + Propanoyl-CoA (EC 6.2.1.1, 6.2.1.17), no gene assigned.
- Propanoyl-CoA + Orthophosphate <=> Propanoyl phosphate + CoA in the cytoplasmic. Propanoyl-CoA + Orthophosphate <=> Propanoyl phosphate + CoA (EC 2.3.1.222, 2.3.1.8), encoded by Atc_1534.
- Propanoate + ATP <=> ADP + Propanoyl phosphate in the cytoplasmic. ATP + Propanoate <=> ADP + Propanoyl phosphate (EC 2.7.2.1, 2.7.2.15), encoded by Atc_1324.
- CoA + Propanoate + ATP <=> Propanoyl-CoA + ADP + Orthophosphate in the cytoplasmic. ATP + Propanoate + CoA <=> ADP + Orthophosphate + Propanoyl-CoA (EC 6.2.1.13), encoded by Atc_1528.
- ATP + HCO3- + Acetyl-CoA + H+ => ADP + Orthophosphate + Malonyl-CoA in the cytoplasmic. ATP + Acetyl-CoA + HCO3- => ADP + Orthophosphate + Malonyl-CoA (EC 6.4.1.2), encoded by Atc_2872.
- Succinyl-CoA + ADP + Orthophosphate <=> Succinate + CoA + ATP in the cytoplasmic. Orthophosphate + ADP + Succinyl-CoA <=> ATP + CoA + Succinate (EC 6.2.1.5), encoded by Atc_2437 and Atc_2439.

Genes: Atc_2872, Atc_1534, Atc_2437, Atc_2439, Atc_1324, Atc_1528